Phosphatidylethanolamine Biosynthesis PE(22:1(13Z)/22:5(7Z,10Z,13Z,16Z,19Z)) (SMP0015689, PW016561)

Organism: Homo sapiens
Category: Metabolite Pathway / Metabolic

Summary:
Phosphatidylethanolamines (PE) are a class of phospholipids that incorporate a phosphoric acid headgroup into a diacylglycerol backbone. They are the second most abundant phospholipid in eukaryotic cell membranes, and contrary to phosphatidylcholine, it is concentrated with phosphatidylserine in the cell membrane's inner leaflet. In Homo sapiens, there exist two phosphatidylethanolamine biosynthesis pathways. In the visualization, all enzymes that are dark green in colour are membrane-localized. The first pathway synthesizes phosphatidylethanolamine from ethanolamine via the Kennedy pathway. First, the cytosol-localized enzyme choline/ethanolamine kinase catalyzes the conversion of choline into phosphocholine. Second, choline-phosphate cytidylyltransferase, localized to the endoplasmic reticulum membrane, catalyzes the conversion of phosphocholine to CDP-choline. Last, choline/ethanolaminephosphotransferase catalyzes phosphatidylcholine biosynthesis from CDP-choline. It requires either magnesium or manganese ions as cofactors. Phosphatidylethanolamine is also synthesized from phosphatidylserine at the mitochondrial inner membrane by phosphatidylserine decarboxylase. Phosphatidylserine, itself, is synthesized using a base-exchange reaction with phosphatidylcholine. This reaction is catalyzed by phosphatidylserine synthase which is located in the endoplasmic reticulum membrane.

Reactions:
1. PC(22:1(13Z)/22:5(7Z,10Z,13Z,16Z,19Z)) + L-Serine => PS(22:1(13Z)/22:5(7Z,10Z,13Z,16Z,19Z)) + Choline; enzyme: Phosphatidylserine synthase 1 (PTDSS1); EC 2.7.8.-
2. PS(22:1(13Z)/22:5(7Z,10Z,13Z,16Z,19Z)) => PE(22:1(13Z)/22:5(7Z,10Z,13Z,16Z,19Z)) + Carbon dioxide; enzyme: Phosphatidylserine decarboxylase proenzyme (PISD)
3. Ethanolamine + Adenosine triphosphate => Adenosine diphosphate + Hydrogen Ion + O-Phosphoethanolamine; enzyme: Choline kinase alpha (CHKA); EC 2.7.1.82
4. Cytidine triphosphate + O-Phosphoethanolamine => CDP-Ethanolamine + Pyrophosphate; enzyme: Ethanolamine-phosphate cytidylyltransferase (PCYT2); EC 2.7.7.14
5. CDP-Ethanolamine + DG(22:1(13Z)/22:5(7Z,10Z,13Z,16Z,19Z)/0:0) => Cytidine monophosphate + PE(22:1(13Z)/22:5(7Z,10Z,13Z,16Z,19Z)); enzyme: Choline/ethanolaminephosphotransferase 1 (CEPT1)

Linked pathways:
Phosphatidylcholine Biosynthesis via PC(22:1(13Z)/22:5(7Z,10Z,13Z,16Z,19Z))

Proteins:
Phosphatidylserine synthase 1 (PTDSS1, P48651); Phosphatidylserine decarboxylase proenzyme (PISD, Q9UG56); Ethanolamine-phosphate cytidylyltransferase (PCYT2, Q99447); Choline/ethanolaminephosphotransferase 1 (CEPT1, Q9Y6K0); Choline kinase alpha (CHKA, P35790)

Metabolites:
Adenosine diphosphate; Adenosine triphosphate; CDP-Ethanolamine; Carbon dioxide; Choline; Cytidine monophosphate; Cytidine triphosphate; DG(22:1(13Z)/22:5(7Z,10Z,13Z,16Z,19Z)/0:0); Ethanolamine; Hydrogen Ion; L-Serine; O-Phosphoethanolamine; PC(22:1(13Z)/22:5(7Z,10Z,13Z,16Z,19Z)); PE(22:1(13Z)/22:5(7Z,10Z,13Z,16Z,19Z)); PS(22:1(13Z)/22:5(7Z,10Z,13Z,16Z,19Z)); Pyrophosphate

References:
PMID 22791820, PMID 10893425, PMID 19915674, PMID 1618328, PMID 16554811, PMID 15489334, PMID 9083101, PMID 14702039